One subsystem of AGORA2 Escherichia coli KTE229, a genome-scale metabolic model of Escherichia coli KTE229, version 2.01: 5 reactions and 6 genes.

- D-arabino-6-Phospho-hex-3-ulose <-> D-Fructose 6-phosphate in the cytosol. 6-phospho-3-hexuloisomerase (EC 5.3.1.27), encoded by WP_000339041.1 or (A17W_RS11645 or WP_001149592.1). MetaNetX MNXR85335.
- alpha,beta-Dihydroxyethyl-ThDP + formaldehyde <-> glycerone + H+ + Thiamine diphosphate in the cytosol. alpha,beta-Dihydroxyethyl-TPP:formaldehyde glycolaldehydetransferase, encoded by WP_000006815.1.
- formaldehyde + D-xylulose 5-phosphate(2-) <-> glycerone + Glyceraldehyde 3-phosphate in the cytosol. D-Xylulose-5-phosphate:formaldehyde glycolaldehydetransferase, encoded by WP_000006815.1.
- hydroxymethylglutathione + NAD+ <-> S-formylglutathionate(1-) + H+ + NADH in the cytosol. formaldehyde dehydrogenase (EC 1.1.1, 1.1.1.284), encoded by A17W_RS05140 or WP_000842109.1. MetaNetX MNXR2062.
- S-(hydroxymethyl)glutathione(1-) + NADP+ <-> S-formylglutathionate(1-) + H+ + NADPH in the cytosol. S-(hydroxymethyl)glutathione:NADP+ oxidoreductase (EC 1.1.1.284), encoded by A17W_RS05140 or WP_000842109.1. MetaNetX MNXR8605.

Subsystem: Methane metabolism